Diaphorobacter-nitroreducens (paromita98/RECONSTRUCTION-OF-GENOME-SCALE-METABOLIC-MODEL): lipid IVA biosynthesis (H. pylori)
Organism: Diaphorobacter nitroreducens
6 reactions and 5 genes.

1. (R)-3-Hydroxytetradecanoly-[acyl-carrier-protein]:UDP-N-acetyl-glucosamine 3-O-(3-hydroxytetradecanoyl)transferase, EC 2.3.1.129
   UDP-N-acetylglucosamine + HMA => UDP-3-O-(beta-hydroxymyristoyl)-N-acetylglucosamine + ACP  (cytosol)
   Genes: NZ_CP016278_1_1668836_1668060

2. UDP-3-O-[(3R)-3-hydroxymyristoyl]-N-acetylglucosamine amidohydrolase, EC 3.5.1.108
   H2O + UDP-3-O-(beta-hydroxymyristoyl)-N-acetylglucosamine <=> Acetate + UDP-3-O-(beta-hydroxymyristoyl)-D-glucosamine  (cytosol)
   Genes: NZ_CP016278_1_3831470_3832390

3. (3R)-3-hydroxymyristoyl-[acyl-carrier protein]:UDP-3-O-[(3R)-3-hydroxymyristoyl]-alpha-D-glucosamine N-acetyltransferase, EC 2.3.1.191
   UDP-3-O-(beta-hydroxymyristoyl)-D-glucosamine + HMA => H+ + UDP-2,3-bis(3-hydroxytetradecanoyl)glucosamine + ACP  (cytosol)
   Genes: NZ_CP016278_1_1670302_1669325

4. UDP-2,3-bis[(3R)-3-hydroxymyristoyl]-alpha-D-glucosamine 2,3-bis[(3R)-3-hydroxymyristoyl]-beta-D-glucosaminyl 1-phosphate phosphohydrolase, EC 3.6.1.54
   H2O + UDP-2,3-bis(3-hydroxytetradecanoyl)glucosamine => 2 H+ + UMP + Lipid X  (cytosol)

5. UDP-2,3-bis(3-hydroxytetradecanoyl)glucosamine:2,3-bis-(3-hydroxytetradecanoyl)-alpha-D-glucosaminyl-1-phosphate 2,3-bis(3-hydroxytetradecanoyl)-glucosaminyltransferase, EC 2.4.1.182
   UDP-2,3-bis(3-hydroxytetradecanoyl)glucosamine + Lipid X <=> UDP + Lipid A disaccharide  (cytosol)
   Genes: NZ_CP016278_1_1668023_1666887

6. ATP:2,3,2',3'-tetrakis(3-hydroxytetradecanoyl)-D-glucosaminyl-beta-D-1,6-glucosaminyl-alpha-phosphate 4-O'-phosphotransferase, EC 2.7.1.130
   ATP + Lipid A disaccharide => H+ + ADP + Lipid IV(A)  (cytosol)
   Genes: NZ_CP016278_1_1385885_1386898